# Nucleotide metabolism - Lentilactobacillus laojiaonis
KEGG pathway llao01232
Organism: Lentilactobacillus laojiaonis (Prokaryotes > Bacteria > Bacilli > Lentilactobacillus)
Projected from a reference pathway through KEGG orthologs, so not all of it need apply to this organism.
Only part of this genome's gene assignments is listed here.
Class: Pathway map

## Guanine ribonucleotide biosynthesis, IMP => GDP,GTP (module M00050, partly present)
(1) IMP => Xanthosine 5'-phosphate. IMP + NAD+ + H2O <=> Xanthosine 5'-phosphate + NADH + H+ (R01130, EC 1.1.1.205). Catalysed by IMP dehydrogenase: LHL71_05750.
(2) Xanthosine 5'-phosphate => GMP. ATP + Xanthosine 5'-phosphate + Ammonia <=> AMP + Diphosphate + GMP (R01230, EC 6.3.5.2). Catalysed by GMP synthase (glutamine-hydrolysing): guaA (LHL71_00925). Alternatively: ATP + Xanthosine 5'-phosphate + L-Glutamine + H2O <=> AMP + Diphosphate + GMP + L-Glutamate (R01231, EC 6.3.5.2). Catalysed by GMP synthase (glutamine-hydrolysing): guaA.
(3) GMP <=> GDP. ATP + GMP <=> ADP + GDP (R00332, EC 2.7.4.8). Catalysed by guanylate kinase: LHL71_00860, gmk (LHL71_02765).
(4) GDP <=> GTP. Reaction R00330.

## Adenine ribonucleotide biosynthesis, IMP => ADP,ATP (module M00049, partly present)
(1) IMP => N6-(1,2-Dicarboxyethyl)-AMP. GTP + IMP + L-Aspartate <=> GDP + Orthophosphate + N6-(1,2-Dicarboxyethyl)-AMP (R01135, EC 6.3.4.4). Catalysed by adenylosuccinate synthase: LHL71_06065.
(2) N6-(1,2-Dicarboxyethyl)-AMP => AMP. N6-(1,2-Dicarboxyethyl)-AMP <=> Fumarate + AMP (R01083, EC 4.3.2.2). Catalysed by adenylosuccinate lyase: purB (LHL71_06070).
(3) AMP <=> ADP. ATP + AMP <=> 2 ADP (R00127, EC 2.7.4.3). Catalysed by adenylate kinase: LHL71_01230.
(4) ADP <=> ATP. Reaction R00331.

## Pyrimidine ribonucleotide biosynthesis, UMP => UDP/UTP,CDP/CTP (module M00052, partly present)
(1) UMP <=> UDP. ATP + UMP <=> ADP + UDP (R00158, EC 2.7.4.22). Catalysed by uridylate kinase: pyrH (LHL71_03710).
(2) UDP <=> UTP. Reaction R00156.
(3) UTP => CTP. ATP + UTP + Ammonia <=> ADP + Orthophosphate + CTP (R00571, EC 6.3.4.2). Catalysed by CTP synthase: LHL71_05200. Alternatively: ATP + UTP + L-Glutamine + H2O <=> ADP + Orthophosphate + CTP + L-Glutamate (R00573, EC 6.3.4.2). Catalysed by CTP synthase: LHL71_05200.
(4) CTP <=> CDP. Reaction R00570.

## Further reactions
  dUTP => dUMP. dUTP + H2O <=> dUMP + Diphosphate (R02100, EC 3.6.1.23). Catalysed by dUTP diphosphatase: LHL71_04850.
  dTMP => dTDP. ATP + dTMP <=> ADP + dTDP (R02094, EC 2.7.4.9). Catalysed by dTMP kinase: tmk (LHL71_04720).
  Adenine <=> AMP. AMP + Diphosphate <=> Adenine + 5-Phospho-alpha-D-ribose 1-diphosphate (R00190, EC 2.4.2.7). Catalysed by adenine phosphoribosyltransferase: LHL71_02090.
  Adenine => Hypoxanthine. Adenine + H2O <=> Hypoxanthine + Ammonia (R01244, EC 3.5.4.2). Catalysed by adenine deaminase: ade (LHL71_05445).
  Hypoxanthine => IMP. IMP + Diphosphate <=> Hypoxanthine + 5-Phospho-alpha-D-ribose 1-diphosphate (R01132, EC 2.4.2.8). Catalysed by hypoxanthine phosphoribosyltransferase: hpt (LHL71_05095).
  Guanine => GMP. GMP + Diphosphate <=> Guanine + 5-Phospho-alpha-D-ribose 1-diphosphate (R01229, EC 2.4.2.8). Catalysed by hypoxanthine phosphoribosyltransferase: hpt.
  dGMP <=> dGDP. ATP + dGMP <=> ADP + dGDP (R02090, EC 2.7.4.8). Catalysed by guanylate kinase: LHL71_00860, gmk.
  Uracil => UMP. UMP + Diphosphate <=> Uracil + 5-Phospho-alpha-D-ribose 1-diphosphate (R00966, EC 2.4.2.9). Catalysed by uracil phosphoribosyltransferase: upp (LHL71_04225); pyrimidine operon attenuation protein / uracil phosphoribosyltransferase: pyrR (LHL71_03185).
  Uridine => UMP. ATP + Uridine <=> ADP + UMP (R00964, EC 2.7.1.48). Catalysed by uridine kinase: udk (LHL71_02595).
  Uridine => UMP. GTP + Uridine <=> GDP + UMP (R00968, EC 2.7.1.48). Catalysed by uridine kinase: udk.
  Cytidine => CMP. ATP + Cytidine <=> ADP + CMP (R00513, EC 2.7.1.48). Catalysed by uridine kinase: udk.
  CMP <=> CDP. ATP + CMP <=> ADP + CDP (R00512, EC 2.7.4.25). Catalysed by CMP/dCMP kinase: cmk (LHL71_03390).
  Cytidine => CMP. GTP + Cytidine <=> GDP + CMP (R00517, EC 2.7.1.48). Catalysed by uridine kinase: udk.
  dUMP => dUDP. ATP + dUMP <=> ADP + dUDP (R02098, EC 2.7.4.9). Catalysed by dTMP kinase: tmk.
  Deoxyuridine => dUMP. ATP + Deoxyuridine <=> ADP + dUMP (R02099, EC 2.7.1.21). Catalysed by thymidine kinase: LHL71_04250.
  dCMP <=> dCDP. ATP + dCMP <=> ADP + dCDP (R01665, EC 2.7.4.25). Catalysed by CMP/dCMP kinase: cmk.
  Thymidine => dTMP. ATP + Thymidine <=> ADP + dTMP (R01567, EC 2.7.1.21). Catalysed by thymidine kinase: LHL71_04250.
  Xanthine => Xanthosine 5'-phosphate. Xanthosine 5'-phosphate + Diphosphate <=> Xanthine + 5-Phospho-alpha-D-ribose 1-diphosphate (R02142, EC 2.4.2.8). Catalysed by hypoxanthine phosphoribosyltransferase: hpt.
  XTP => Xanthosine 5'-phosphate. XTP + H2O <=> Xanthosine 5'-phosphate + Diphosphate (R02720, EC 3.6.1.66). Catalysed by XTP/dITP diphosphohydrolase: LHL71_03885.
  dITP => 2'-Deoxyinosine 5'-phosphate. dITP + H2O <=> 2'-Deoxyinosine 5'-phosphate + Diphosphate (R03531, EC 3.6.1.66). Catalysed by XTP/dITP diphosphohydrolase: LHL71_03885.
  dAMP <=> dADP. ATP + dAMP <=> ADP + dADP (R01547, EC 2.7.4.3). Catalysed by adenylate kinase: LHL71_01230.
